L-arginine biosynthesis IV (archaebacteria) in an organism or community that the file does not name
Subsystem of filtered-Reactions.tbl (DriesClose/Validation-PaRMMoSaHN), a genome-scale metabolic model of an organism or community that the file does not name. It holds 5 reactions and 6 genes.

- H2O + 2 ATP + L-Glutamine + H2CO3 -> Phosphate + 2 H+ + 2 ADP + L-Glutamate + Carbamoylphosphate in the cytosol. hydrogen-carbonate:L-glutamine amido-ligase (ADP-forming, carbamate-phosphorylating) (EC 6.3.5.5, 2.7.2.9), encoded by KDHFCO_04675 and KDHFCO_05715.
- Carbamoylphosphate + Ornithine -> Phosphate + H+ + Citrulline in the cytosol. Carbamoyl-phosphate:L-ornithine carbamoyltransferase (EC 2.1.3.3), encoded by KDHFCO_09115 or KDHFCO_12000.
- ATP + Citrulline + L-Aspartate -> PPi + 2 H+ + AMP + L-Argininosuccinate in the cytosol. L-Citrulline:L-aspartate ligase (AMP-forming) (EC 6.3.4.5), encoded by KDHFCO_00740.
- L-Argininosuccinate <-> L-Arginine + Fumarate in the cytosol. 2-(Nomega-L-arginino)succinate arginine-lyase (fumarate-forming) (EC 4.3.2.1), encoded by KDHFCO_00745.
- 2 ATP + H2CO3 + NH3 -> Phosphate + 2 H+ + 2 ADP + Carbamoylphosphate in the cytosol. rxn07456 (EC 6.3.5.5, 2.7.2.9), encoded by KDHFCO_04675 and KDHFCO_05715.